Shewanella_woodyi_ATCC_51908_SEED_model (yw595/SEED), a genome-scale metabolic model of Shewanella woodyi ATCC 51908: subsystems with one or two reactions

1. (S)-3-Hydroxybutanoyl-CoA:NAD+ oxidoreductase, EC 1.1.1.35
   NAD + (S)-3-Hydroxybutyryl-CoA <=> NADH + H+ + Acetoacetyl-CoA  (cytosol)
   Genes: (peg.21 and peg.3164) or (peg.213 and peg.3164) or (peg.2992 and peg.3164)
2. (S)-3-Hydroxybutanoyl-CoA 3-epimerase, EC 5.1.2.3
   (S)-3-Hydroxybutyryl-CoA <=> (R)-3-Hydroxybutanoyl-CoA  (cytosol)
   Genes: (peg.21) or (peg.213) or (peg.2992)
Subsystem: Acetyl-CoA fermentation to Butyrate

1. 4-Carboxymuconolactone carboxy-lyase, EC 4.1.1.44
   H+ + 4-Carboxymuconolactone => CO2 + 3-oxoadipate-enol-lactone  (cytosol)
   Genes: peg.3997
Subsystem: Protocatechuate branch of beta-ketoadipate pathway

1. UDP-N-acetyl-D-glucosamine 2-epimerase, EC 5.1.3.14
   H2O + UDP-N-acetylglucosamine <=> UDP + N-Acetyl-D-mannosamine  (cytosol)
   Genes: peg.1645
Subsystem: CMP-N-acetylneuraminate Biosynthesis

1. Hexosaminidase, EC 3.2.1.52
   H2O + Chitobiose <=> 2 N-Acetyl-D-glucosamine  (cytosol)
   Genes: (peg.1300) or (peg.3890) or (peg.555)
2. N-Acetyl-D-glucosamine-6-phosphate amidohydrolase, EC 3.5.1.25
   H2O + N-Acetyl-D-glucosamine 6-phosphate <=> Acetate + D-Glucosamine phosphate  (cytosol)
   Genes: peg.1302
Subsystem: Chitin and N-acetylglucosamine utilization

1. UDP-N-acetylmuramoyl-L-alanyl-D-glutamate:meso-2,6-, EC 6.3.2.13
   ATP + meso-2,6-Diaminopimelate + UDP-N-acetylmuramoyl-L-alanyl-D-glutamate => ADP + Phosphate + H+ + UDP-N-acetylmuramoyl-L-alanyl-D-gamma-glutamyl-meso-2-6-diaminopimelate  (cytosol)
   Genes: peg.4480
Subsystem: Methicillin resistance in Staphylococci

1. Chorismate hydroxymutase, EC 5.4.4.2
   Chorismate <=> Isochorismate  (cytosol)
   Genes: peg.92
2. Isochorismate pyruvate-hydrolase, EC 3.3.2.1
   H2O + Isochorismate => Pyruvate + 2,3-Dihydroxy-2,3-dihydrobenzoate  (cytosol)
   Genes: (peg.381) or (peg.866) or (peg.968)
Subsystem: Siderophore enterobactin biosynthesis and ferric enterbactin transport

1. (S)-3-Hydroxybutanoyl-CoA hydro-lyase, EC 4.2.1.17
   (S)-3-Hydroxybutyryl-CoA <=> H2O + Crotonyl-CoA  (cytosol)
   Genes: (peg.118) or (peg.21) or (peg.213) or (peg.2992) or (peg.4147) or (peg.4272)
2. Acetyl-CoA:formate C-acetyltransferase, EC 2.3.1.54
   Acetyl-CoA + Formate <=> CoA + Pyruvate  (cytosol)
   Genes: peg.2853
Subsystem: Butanol Biosynthesis

1. Acetate:CoA ligase (AMP-forming), EC 6.2.1.1
   ATP + CoA + Acetate + H+ <=> PPi + AMP + Acetyl-CoA  (cytosol)
   Genes: peg.2696
Subsystem: Protein Acetylation and Deacetylation in Bacteria

1. 2-oxopent-4-enoate hydratase, EC 4.2.1.80
   H2O + Oxopent-4-enoate => 4-Hydroxy-2-oxovalerate  (cytosol)
   Genes: peg.2694
2. 4-hydroxy-2-oxopentanoate pyruvate-lyase, EC 4.1.3.39
   Pyruvate + Acetaldehyde <=> 4-Hydroxy-2-oxovalerate  (cytosol)
   Genes: peg.1379
Subsystem: Biphenyl Degradation

1. CTP:sn-glycerol-3-phosphate cytidylyltransferase, EC 2.7.7.39
   CTP + Glycerol-3-phosphate <=> PPi + CDPglycerol  (cytosol)
   Genes: peg.1673
2. Undecaprenyl-diphosphate phosphohydrolase, EC 3.6.1.27
   H2O + Bactoprenyl diphosphate => Phosphate + H+ + Undecaprenylphosphate  (cytosol)
   Genes: peg.1151
Subsystem: Teichoic and lipoteichoic acids biosynthesis

1. myo-Inositol 1-phosphate phosphahydrolase, EC 3.1.3.25
   H2O + Inositol 1-phosphate => Phosphate + H+ + L-Inositol  (cytosol)
   Genes: peg.1752
Subsystem: Di-Inositol-Phosphate biosynthesis

1. Superoxide:superoxide oxidoreductase, EC 1.15.1.1
   2 O2- => O2 + H2O2  (cytosol)
   Genes: peg.2139
2. hydrogen-peroxide:hydrogen-peroxide oxidoreductase, EC 1.11.1.21, 1.11.1.6
   2 H2O2 => 2 H2O + O2  (cytosol)
   Genes: (peg.3356) or (peg.3831) or (peg.3855) or (peg.4864)
Subsystem: Protection from Reactive Oxygen Species

1. ATP:2-dehydro-3-deoxy-galactonokinase, EC 2.7.1.178, 2.7.1.58
   ATP + 2-Dehydro-3-deoxy-D-galactonate <=> ADP + 2-Dehydro-3-deoxy-D-galactonate 6-phosphate  (cytosol)
   Genes: peg.3620
Subsystem: D-galactonate catabolism

1. Acetyl-CoA:formate C-acetyltransferase, EC 2.3.1.54
   CoA + 2-Oxobutyrate <=> Formate + Propionyl-CoA  (cytosol)
   Genes: peg.2853
2. ATP:acetate phosphotransferase, EC 2.7.2.1
   ATP + H+ + Propionate <=> ADP + Propionyl phosphate  (cytosol)
   Genes: peg.2856
Subsystem: Threonine anaerobic catabolism gene cluster

1. Sedoheptulose 1,7-bisphosphate D-glyceraldehyde-3-phosphate-lyase, EC 4.1.2.13
   Sedoheptulose 1,7-bisphosphate <=> Glycerone-phosphate + D-Erythrose4-phosphate  (cytosol)
   Genes: peg.871
Subsystem: Calvin-Benson cycle

1. 4-Hydroxy-2-oxoglutarate glyoxylate-lyase, EC 4.1.3.16
   4-Hydroxy-2-oxoglutarate <=> Pyruvate + Glyoxalate  (cytosol)
   Genes: peg.2508
2. L-Malate glyoxylate-lyase (CoA-acetylating), EC 4.1.3.2
   H2O + Acetyl-CoA + Glyoxalate => CoA + H+ + L-Malate  (cytosol)
   Genes: (peg.1513) or (peg.2212)
Subsystem: Glyoxylate bypass

1. UDPglucose:NAD+ oxidoreductase, EC 1.1.1.22
   H2O + 2 NAD + UDP-glucose <=> 2 NADH + 3 H+ + UDPglucuronate  (cytosol)
   Genes: peg.1637
Subsystem: Lipid A-Ara4N pathway ( Polymyxin resistance )

1. L-Glutamate:tRNA(Glu) ligase (AMP-forming), EC 6.1.1.24
   ATP + L-Glutamate + H+ + tRNA-Glu => PPi + AMP + L-Glutamyl-tRNA-Glu  (cytosol)
   Genes: peg.1709
Subsystem: Glu-tRNA(Gln) transamidation

1. 2-Phosphoglycolate phosphohydrolase, EC 3.1.3.18
   H2O + 2-Phosphoglycolate => Phosphate + H+ + Glycolate  (cytosol)
   Genes: peg.346
Subsystem: Glycolate, glyoxylate interconversions

1. ATP:D-ribulose 5-phosphotransferase, EC 2.7.1.16
   ATP + D-Ribulose <=> ADP + D-Ribulose5-phosphate  (cytosol)
   Genes: peg.3697
Subsystem: Ribitol, Xylitol, Arabitol, Mannitol and Sorbitol utilization

1. Chorismate pyruvatemutase, EC 5.4.99.5
   Chorismate => Prephenate  (cytosol)
   Genes: (peg.1248) or (peg.1252) or (peg.3113)
Subsystem: Chorismate Synthesis

1. GTP 7,8-8,9-dihydrolase, EC 3.5.4.16
   H2O + GTP => Formate + H+ + 7,8-Dihydroneopterin 3'-triphosphate  (cytosol)
   Genes: peg.4508
Subsystem: tRNA modification Archaea Henri

1. ATP:D-ribose 5-phosphotransferase, EC 2.7.1.15
   ATP + D-Ribose <=> ADP + ribose-5-phosphate  (cytosol)
   Genes: peg.1109
2. D-Ribose-5-phosphate ketol-isomerase, EC 5.3.1.6
   ribose-5-phosphate <=> D-Ribulose5-phosphate  (cytosol)
   Genes: peg.945
Subsystem: D-ribose utilization

1. Dimethylallyl-diphosphate:isopentenyl-diphosphate, EC 2.5.1.10
   Isopentenyldiphosphate + DMAPP => PPi + Geranyldiphosphate  (cytosol)
   Genes: (peg.3436) or (peg.993)
2. Geranyl-diphosphate:isopentenyl-diphosphate geranyltrans-transferase, EC 2.5.1.10
   Isopentenyldiphosphate + Geranyldiphosphate => PPi + Farnesyldiphosphate  (cytosol)
   Genes: (peg.3436) or (peg.993)
Subsystem: Carotenoids

1. alpha,alpha-Trehalose:orthophosphate beta-D-glucosyltransferase, EC 2.4.1.64
   Phosphate + H+ + TRHL <=> D-Glucose + beta-D-Glucose 1-phosphate  (cytosol)
   Genes: peg.1426
Subsystem: Trehalose Biosynthesis

1. beta-D-Glucoside glucohydrolase, EC 3.2.1.21
   H2O + CELB <=> 2 beta-D-Glucose  (cytosol)
   Genes: (peg.1139) or (peg.4310 and peg.4311)
Subsystem: Beta-Glucoside Metabolism

1. 10-Formyltetrahydrofolate amidohydrolase, EC 3.5.1.10
   H2O + 10-Formyltetrahydrofolate => Formate + H+ + Tetrahydrofolate  (cytosol)
   Genes: peg.3251
2. 5-Formyltetrahydrofolate cyclo-ligase (ADP-forming), EC 6.3.3.2
   ATP + 5-Formyltetrahydrofolate => ADP + Phosphate + 5-10-Methenyltetrahydrofolate  (cytosol)
   Genes: peg.3933
Subsystem: One-carbon metabolism by tetrahydropterines

1. D-Mannose-6-phosphate ketol-isomerase, EC 5.3.1.8
   D-mannose-6-phosphate <=> D-fructose-6-phosphate  (cytosol)
   Genes: peg.3698
Subsystem: Mannose Metabolism

1. UDPglucose 4-epimerase, EC 5.1.3.2
   UDP-glucose <=> UDP-galactose  (cytosol)
   Genes: (peg.1694) or (peg.3618) or (peg.589)
Subsystem: N-linked Glycosylation in Bacteria

1. UTP:alpha-D-glucose-1-phosphate uridylyltransferase, EC 2.7.7.9
   UTP + Glucose-1-phosphate <=> PPi + UDP-glucose  (cytosol)
   Genes: peg.1695
Subsystem: Sucrose Metabolism

1. Prephenate hydro-lyase (decarboxylating), EC 4.2.1.91
   H+ + Prephenate => H2O + CO2 + Phenylpyruvate  (cytosol)
   Genes: peg.1252
Subsystem: Phenylalanine synthesis

1. 4-Carboxymethylbut-3-en-4-olide enol-lactonohydrolase, EC 3.1.1.24
   H2O + 3-oxoadipate-enol-lactone => H+ + 3-Oxoadipate  (cytosol)
   Genes: peg.2163
Subsystem: Catechol branch of beta-ketoadipate pathway

1. L-Glutamate:L-cysteine gamma-ligase (ADP-forming), EC 6.3.2.2
   ATP + L-Glutamate + L-Cysteine => ADP + Phosphate + H+ + gamma-Glutamylcysteine  (cytosol)
   Genes: peg.3290
2. gamma-L-Glutamyl-L-cysteine:glycine ligase (ADP-forming), EC 6.3.2.3
   ATP + Glycine + gamma-Glutamylcysteine => ADP + Phosphate + GSH + H+  (cytosol)
   Genes: (peg.2076) or (peg.4083) or (peg.905)
Subsystem: Glutathione synthesis

1. L-Serine:pyruvate aminotransferase, EC 2.6.1.51
   Pyruvate + L-Serine <=> L-Alanine + Hydroxypyruvate  (cytosol)
   Genes: peg.443
2. 5,10-Methenyltetrahydrofolate 5-hydrolase(decyclizing), EC 6.3.4.3
   H2O + 5-10-Methenyltetrahydrofolate <=> H+ + 10-Formyltetrahydrofolate  (cytosol)
   Genes: (peg.3081) or (peg.4284)
Subsystem: Serine-glyoxylate cycle

1. acetyl-CoA:phosphate acetyltransferase, EC 2.3.1.8
   Phosphate + H+ + Propionyl-CoA <=> CoA + Propionyl phosphate  (cytosol)
   Genes: peg.2857
Subsystem: Propanediol utilization

1. D-Glucono-1,5-lactone lactonohydrolase, EC 3.1.1.17
   H2O + Gluconolactone <=> H+ + GLCN  (cytosol)
   Genes: peg.3619
2. 6-Phospho-D-glucono-1,5-lactone lactonohydrolase, EC 3.1.1.31
   H2O + 6-phospho-D-glucono-1-5-lactone <=> H+ + 6-Phospho-D-gluconate  (cytosol)
   Genes: peg.2510
Subsystem: Entner-Doudoroff Pathway

1. Uracil hydro-lyase (adding D-ribose 5-phosphate), EC 4.2.1.70
   Uracil + ribose-5-phosphate <=> H2O + Pseudouridine 5'-phosphate  (cytosol)
   Genes: (peg.2013 and peg.2354 and peg.3119 and peg.3683) or (peg.2013 and peg.2354 and peg.3675 and peg.3683) or (peg.2950 and peg.3516) or (peg.3516 and peg.932)
Subsystem: tRNA processing

1. (R)-Glycerate:NAD+ oxidoreductase, EC 1.1.1.60
   NAD + Glycerate <=> NADH + H+ + Tartronate semialdehyde  (cytosol)
   Genes: peg.2027
Subsystem: D-galactarate, D-glucarate and D-glycerate catabolism

1. Ferrocytochrome-c:oxygen oxidoreductase, EC 1.9.3.1
   O2 + 4 H+ + 4 Cytochrome c2+ <=> 2 H2O + 4 Cytochrome c3+  (cytosol)
   Genes: (peg.174 and peg.176 and peg.177) or (peg.2395 and peg.2396 and peg.2397 and peg.2398)
Subsystem: Terminal cytochrome C oxidases

1. Isocitrate glyoxylate-lyase, EC 4.1.3.1
   Isocitrate <=> Succinate + Glyoxalate  (cytosol)
   Genes: peg.2210
Subsystem: Glyoxylate Synthesis